Porphyrin and chlorophyll metabolism in 'Nostoc azollae' 0708
Subsystem of "'Nostoc azollae' 0708" (bernardnguyen/RetSynth), a genome-scale metabolic model of 'Nostoc azollae' 0708. It holds 39 reactions and 34 genes.
The model file names no subsystems; reactions are grouped by the subsystem or pathway that their identifiers have in BiGG, VMH, KEGG or MetaCyc, so a group may be only a fragment of its pathway.

- H2O + ATP + Mg + Protoporphyrin <=> ADP + Phosphate + 3 H+ + Mg-protoporphyrin IX in the cytosol. Magnesium-protoporphyrin IX chelatase (EC 6.6.1.1), encoded by 551115_._6_._peg_._4298 or (551115_._6_._peg_._4742 or 551115_._6_._peg_._740) or 551115_._6_._peg_._5977.
- S-Adenosyl-L-methionine + Mg-protoporphyrin IX <=> S-Adenosyl-homocysteine + Mg-Protoporphyrin IX 13-monomethyl ester in the cytosol. S-adenosyl-L-methionine:magnesium-protoporphyrin-IX O-methyltransferase (EC 2.1.1.11), encoded by 551115_._6_._peg_._4462.
- NADPH + O2 + H+ + Mg-Protoporphyrin IX 13-monomethyl ester <=> H2O + NADP + 13(1)-Hydroxy-Mg-protoporphyrin IX 13-monomethyl ester in the cytosol. magnesium-protoporphyrin-IX 13-monomethyl ester,NADPH:oxygen oxidoreductase (hydroxylating) (EC 1.14.13.81), encoded by 551115_._6_._peg_._3891 or 551115_._6_._peg_._4436.
- NADPH + O2 + H+ + 13(1)-Hydroxy-Mg-protoporphyrin IX 13-monomethyl ester <=> 2 H2O + NADP + 13(1)-Oxo-Mg-protoporphyrin IX 13-monomethyl ester in the cytosol. magnesium-protoporphyrin-IX 13-monomethyl ester,NADPH:oxygen oxidoreductase (hydroxylating) (EC 1.14.13.81), encoded by 551115_._6_._peg_._3891 or 551115_._6_._peg_._4436.
- NADPH + O2 + 13(1)-Oxo-Mg-protoporphyrin IX 13-monomethyl ester <=> 2 H2O + NADP + Divinylprotochlorophyllide in the cytosol. magnesium-protoporphyrin-IX 13-monomethyl ester,NADPH:oxygen oxidoreductase (hydroxylating) (EC 1.14.13.81), encoded by 551115_._6_._peg_._3891 or 551115_._6_._peg_._4436.
- NADPH + H+ + Divinylprotochlorophyllide <=> NADP + Protochlorophyllide in the cytosol. chlorophyllide-a:NADP+ oxidoreductase (EC 1.3.1.75), encoded by 551115_._6_._peg_._6667.
- H2O + ATP + H+ + Protochlorophyllide <=> ADP + Phosphate + Chlorophyllide in the cytosol. ATP-dependent ferredoxin:protochlorophyllide-a 7,8-oxidoreductase (EC 1.18.-.-, 1.3.7.7), encoded by 551115_._6_._peg_._3065 or 551115_._6_._peg_._4634 or 551115_._6_._peg_._3067.
- NADPH + H+ + Divinyl chlorophyllide a <=> NADP + Chlorophyllide in the cytosol. chlorophyllide-a:NADP+ oxidoreductase (EC 1.3.1.75), encoded by 551115_._6_._peg_._6667.
- H+ + Chlorophyllide + Phytyl diphosphate <=> PPi + Chlorophyll a in the cytosol. chlorophyllide-a:phytyl-diphosphate phytyltransferase (EC 2.5.1.62), encoded by 551115_._6_._peg_._33.
- NADP + Chlorophyllide <=> NADPH + H+ + Protochlorophyllide in the cytosol. Chlorophyllide-a:NADP+ 7,8-oxidoreductase (EC 1.3.1.33), encoded by 551115_._6_._peg_._245.
- NADP + Divinyl chlorophyllide a <=> NADPH + H+ + Divinylprotochlorophyllide in the cytosol. chlorophyllide-a:NADP+ 7,8-oxidoreductase (EC 1.3.1.33), encoded by 551115_._6_._peg_._245.
- 4 H+ + UroporphyrinogenI <=> 4 CO2 + CoproporphyrinogenI in the cytosol. Uroporphyrinogen I carboxy-lyase (EC 4.1.1.37), encoded by 551115_._6_._peg_._6740.
- ATP + H+ + Cob(I)yrinate diamide <=> Triphosphate + Adenosyl cobyrinate diamide in the cytosol. ATP:cob(I)yrinic acid-a,c-diamide Cobeta-adenosyltransferase (EC 2.5.1.17), encoded by 551115_._6_._peg_._2011 or 551115_._6_._peg_._62.
- ATP + H+ + Cobinamide <=> Triphosphate + Adenosyl cobinamide in the cytosol. ATP:cobinamide Cobeta-adenosyltransferase (EC 2.5.1.17), encoded by 551115_._6_._peg_._2011 or 551115_._6_._peg_._62.
- ATP + Adenosyl cobinamide <=> ADP + H+ + Adenosyl cobinamide phosphate in the cytosol. Adenosyl cobinamide kinase (EC 2.7.1.156), encoded by 551115_._6_._peg_._5921.
- ATP + (R)-1-Aminopropan-2-yl phosphate + Adenosylcobyric acid <=> ADP + Phosphate + H+ + Adenosyl cobinamide phosphate in the cytosol. adenosylcobyric acid:(R)-1-aminopropan-2-yl phosphate ligase (EC 6.3.1.10), encoded by 551115_._6_._peg_._2888.
- GTP + Adenosyl cobinamide phosphate <=> PPi + H+ + Adenosylcobinamide-GDP in the cytosol. Adenosyl cobinamide phosphate guanyltransferase (EC 2.7.7.62), encoded by 551115_._6_._peg_._5921.
- alpha-Ribazole + Adenosylcobinamide-GDP <=> H+ + GMP + Calomide in the cytosol. Adenosylcobalamin 5'-phosphate synthase (EC 2.7.8.26), encoded by 551115_._6_._peg_._694.
- GTP + Adenosyl cobinamide <=> GDP + H+ + Adenosyl cobinamide phosphate in the cytosol. rxn04413 (EC 2.7.1.156), encoded by 551115_._6_._peg_._5921.
- ATP + 1-Aminopropan-2-ol + Adenosylcobyric acid <=> ADP + Phosphate + H+ + Adenosyl cobinamide in the cytosol. adenosylcobyric acid:(R)-1-aminopropan-2-ol ligase (ADP-forming) (EC 6.3.1.10), encoded by 551115_._6_._peg_._2888.
- 4 H2O + 4 ATP + 4 L-Glutamine + Adenosyl cobyrinate diamide <=> 4 ADP + 4 Phosphate + 4 L-Glutamate + 4 H+ + Adenosylcobyric acid in the cytosol. adenosylcobyric acid synthase (glutamine-hydrolysing) (EC 6.3.5.10), encoded by 551115_._6_._peg_._5021.
- ATP + L-Glutamate + tRNA-Glu => PPi + AMP + H+ + L-Glutamyl-tRNA-Glu in the cytosol. L-Glutamate:tRNA(Glu) ligase (AMP-forming) (EC 6.1.1.17, 6.1.1.24), encoded by 551115_._6_._peg_._4027.
- NADPH + H+ + L-Glutamyl-tRNA-Glu <=> NADP + L-Glutamate1-semialdehyde + tRNA-Glu in the cytosol. L-glutamate-semialdehyde: NADP+ oxidoreductase(L-glutamyl-tRNA(Glu)-forming) (EC 1.2.1.70), encoded by 551115_._6_._peg_._3669.
- 2 5-Aminolevulinate => 2 H2O + H+ + Porphobilinogen in the cytosol. 5-aminolevulinate hydro-lyase (adding 5-aminolevulinate and cyclizing; porphobilinogen-forming) (EC 4.2.1.24), encoded by 551115_._6_._peg_._5938.
- H2O + 4 Porphobilinogen => 4 NH3 + Hydroxymethylbilane in the cytosol. porphobilinogen:(4-[2-carboxyethyl]-3-[carboxymethyl]pyrrol-2-yl)methyltransferase (hydrolysing) (EC 2.5.1.61, 4.3.1.8), encoded by 551115_._6_._peg_._6702.
- Hydroxymethylbilane <=> H2O + UroporphyrinogenIII in the cytosol. Hydroxymethylbilane hydro-lyase(cyclizing) (EC 4.2.1.75), encoded by 551115_._6_._peg_._2758 or 551115_._6_._peg_._4536.
- 4 H+ + UroporphyrinogenIII <=> 4 CO2 + CoproporphyrinogenIII in the cytosol. Uroporphyrinogen-III carboxy-lyase (EC 4.1.1.37), encoded by 551115_._6_._peg_._6740.
- 2 S-Adenosyl-L-methionine + CoproporphyrinogenIII <=> 2 CO2 + 2 L-Methionine + ProtoporphyrinogenIX + 2 5'-Deoxyadenosine in the cytosol. coproporphyrinogen-III:S-adenosyl-L-methionine oxidoreductase(decarboxylating) (EC 1.3.98.3, 1.3.99.22), encoded by 551115_._6_._peg_._4429.
- O2 + 2 H+ + CoproporphyrinogenIII <=> 2 H2O + 2 CO2 + ProtoporphyrinogenIX in the cytosol. Coproporphyrinogen:oxygen oxidoreductase(decarboxylating) (EC 1.3.3.3), encoded by 551115_._6_._peg_._3468.
- H+ + L-Threonine phosphate => CO2 + (R)-1-Aminopropan-2-yl phosphate in the cytosol. L-threonine-O-3-phosphate carboxy-lyase (EC 4.1.1.81), encoded by 551115_._6_._peg_._420.
- 2 H+ + Cobalt-precorrin 8 <=> Cobyrinate in the cytosol. precorrin-8X methylmutase (EC 5.4.1.2, 5.4.99.60), encoded by 551115_._6_._peg_._2358.
- Nicotinate ribonucleotide + Dimethylbenzimidazole <=> H+ + Niacin + alpha-Ribazole 5'-phosphate in the cytosol. Nicotinate-nucleotide:dimethylbenzimidazole phospho-D-ribosyltransferase (EC 2.4.2.21), encoded by 551115_._6_._peg_._181 or 551115_._6_._peg_._4466.
- H2O + alpha-Ribazole 5'-phosphate => Phosphate + alpha-Ribazole in the cytosol. alpha-ribazole 5-phosphate phosphatase (EC 3.1.3.73), no gene assigned.
- 3 H+ + Precorrin 8 <=> Hydrogenobyrinate in the cytosol. Precorrin 8X 11,12-methylmutase (EC 5.4.1.2, 5.4.99.61), encoded by 551115_._6_._peg_._2358.
- NAD + Precorrin 2 => NADH + 2 H+ + Sirohydrochlorin in the cytosol. S-Adenosyl-L-methionine:uroporphyrin-III C-methyltransferase (EC 1.3.1.76), no gene assigned.
- Sirohydrochlorin + Fe2+ => 2 H+ + Siroheme in the cytosol. S-Adenosyl-L-methionine:uroporphyrin-III C-methyltransferase (EC 4.99.1.4), no gene assigned.
- 2 H2O + 4 fe3 => O2 + 4 H+ + 4 Fe2+ in the cytosol. Fe(II):oxygen oxidoreductase (EC 1.16.3.1), no gene assigned.
- Protoporphyrin + Fe2+ <=> Heme + 2 H+ in the cytosol. protoheme ferro-lyase (protoporphyrin-forming) (EC 4.99.1.1), encoded by 551115_._6_._peg_._2761 or 551115_._6_._peg_._5358.
- 6 H2O + 2 Protoporphyrin => 3 O2 + 2 ProtoporphyrinogenIX in the cytosol. Protoporphyrinogen-IX:oxygen oxidoreductase (EC 1.3.3.4), no gene assigned.

Genes: 551115_._6_._peg_._4298, 551115_._6_._peg_._4742, 551115_._6_._peg_._740, 551115_._6_._peg_._5977, 551115_._6_._peg_._6740, 551115_._6_._peg_._3065, 551115_._6_._peg_._4634, 551115_._6_._peg_._3067, 551115_._6_._peg_._6667, 551115_._6_._peg_._2888, 551115_._6_._peg_._6702, 551115_._6_._peg_._2758, 551115_._6_._peg_._4536, 551115_._6_._peg_._2011, 551115_._6_._peg_._62, 551115_._6_._peg_._33, 551115_._6_._peg_._4027, 551115_._6_._peg_._5938, 551115_._6_._peg_._420, 551115_._6_._peg_._5921, 551115_._6_._peg_._5021, 551115_._6_._peg_._245, 551115_._6_._peg_._2358, 551115_._6_._peg_._3891, 551115_._6_._peg_._4436, 551115_._6_._peg_._4429, 551115_._6_._peg_._3468, 551115_._6_._peg_._694, 551115_._6_._peg_._181, 551115_._6_._peg_._4466, 551115_._6_._peg_._3669, 551115_._6_._peg_._2761, 551115_._6_._peg_._5358, 551115_._6_._peg_._4462